A KEGG organism pathway
Organism: Rhodoferax sp. BAB1 (Prokaryotes > Bacteria > Betaproteobacteria > Rhodoferax)
Genes are placed on KEGG's reference pathway by orthology. The organism may not use every step.
Only part of this genome's gene assignments is listed here.

Genes
  xth (HTY51_04850): exodeoxyribonuclease III [K01142; EC 3.1.11.2]
  xth (HTY51_15800): exodeoxyribonuclease III [K01142; EC 3.1.11.2]
  ligA (HTY51_08200): DNA ligase (NAD+) [K01972; EC 6.5.1.2]
  polA (HTY51_04030): DNA polymerase I [K02335; EC 2.7.7.7]
  mutY (HTY51_01995): A/G-specific adenine glycosylase [K03575; EC 3.2.2.31]
  recJ (HTY51_12300): single-stranded-DNA-specific exonuclease [K07462; EC 3.1.-.-]
  mutM (HTY51_01985): formamidopyrimidine-DNA glycosylase [K10563; EC 3.2.2.23, 4.2.99.18]
  nth (HTY51_07105): endonuclease III [K10773; EC 3.2.2.-, 4.2.99.18]

This pathway is Base excision repair - Rhodoferax sp. BAB1.
KEGG pathway rhob03410
Class: Genetic Information Processing > Replication and repair
